Purine metabolism - Elizabethkingia sp. M8
KEGG pathway eliz00230
Organism: Elizabethkingia sp. M8 (Prokaryotes > Bacteria > Bacteroidota > Elizabethkingia)
Genes are placed on KEGG's reference pathway by orthology. The organism may not use every step.
Class: Metabolism > Nucleotide metabolism

[De novo purine biosynthesis, PRPP + glutamine => IMP (module M00048, complete in this genome)]
1. 5-Phospho-alpha-D-ribose 1-diphosphate + L-Glutamine => 5-Phosphoribosylamine. 5-Phosphoribosylamine + Diphosphate + L-Glutamate <=> L-Glutamine + 5-Phospho-alpha-D-ribose 1-diphosphate + H2O (R01072, EC 2.4.2.14). Catalysed by amidophosphoribosyltransferase: JCR23_17920.
2. 5-Phosphoribosylamine => 5'-Phosphoribosylglycinamide. ATP + 5-Phosphoribosylamine + Glycine <=> ADP + Orthophosphate + 5'-Phosphoribosylglycinamide (R04144, EC 6.3.4.13). Catalysed by phosphoribosylamine---glycine ligase: purD (JCR23_17990).
3. 5'-Phosphoribosylglycinamide => 5'-Phosphoribosyl-N-formylglycinamide. 10-Formyltetrahydrofolate + 5'-Phosphoribosylglycinamide <=> Tetrahydrofolate + 5'-Phosphoribosyl-N-formylglycinamide (R04325, EC 2.1.2.2). Catalysed by phosphoribosylglycinamide formyltransferase 1: purN (JCR23_17970).
4. 5'-Phosphoribosyl-N-formylglycinamide => 2-(Formamido)-N1-(5'-phosphoribosyl)acetamidine. ATP + 5'-Phosphoribosyl-N-formylglycinamide + L-Glutamine + H2O <=> ADP + Orthophosphate + 2-(Formamido)-N1-(5'-phosphoribosyl)acetamidine + L-Glutamate (R04463, EC 6.3.5.3). Catalysed by phosphoribosylformylglycinamidine synthase: JCR23_17905.
5. 2-(Formamido)-N1-(5'-phosphoribosyl)acetamidine => Aminoimidazole ribotide. ATP + 2-(Formamido)-N1-(5'-phosphoribosyl)acetamidine <=> ADP + Orthophosphate + Aminoimidazole ribotide (R04208, EC 6.3.3.1). Catalysed by phosphoribosylformylglycinamidine cyclo-ligase: JCR23_17965.
6. Aminoimidazole ribotide => 5-Carboxyamino-1-(5-phospho-D-ribosyl)imidazole. ATP + Aminoimidazole ribotide + HCO3- <=> ADP + Orthophosphate + 5-Carboxyamino-1-(5-phospho-D-ribosyl)imidazole (R07404, EC 6.3.4.18). Catalysed by 5-(carboxyamino)imidazole ribonucleotide synthase: JCR23_06740.
7. 5-Carboxyamino-1-(5-phospho-D-ribosyl)imidazole <=> 1-(5-Phospho-D-ribosyl)-5-amino-4-imidazolecarboxylate (R07405, EC 5.4.99.18). Catalysed by 5-(carboxyamino)imidazole ribonucleotide mutase: purE (JCR23_06720).
8. 1-(5-Phospho-D-ribosyl)-5-amino-4-imidazolecarboxylate <=> 1-(5'-Phosphoribosyl)-5-amino-4-(N-succinocarboxamide)-imidazole. ATP + 1-(5-Phospho-D-ribosyl)-5-amino-4-imidazolecarboxylate + L-Aspartate <=> ADP + Orthophosphate + 1-(5'-Phosphoribosyl)-5-amino-4-(N-succinocarboxamide)-imidazole (R04591, EC 6.3.2.6). Catalysed by phosphoribosylaminoimidazole-succinocarboxamide synthase: JCR23_17915.
9. 1-(5'-Phosphoribosyl)-5-amino-4-(N-succinocarboxamide)-imidazole <=> 1-(5'-Phosphoribosyl)-5-amino-4-imidazolecarboxamide. 1-(5'-Phosphoribosyl)-5-amino-4-(N-succinocarboxamide)-imidazole <=> Fumarate + 1-(5'-Phosphoribosyl)-5-amino-4-imidazolecarboxamide (R04559, EC 4.3.2.2). Catalysed by adenylosuccinate lyase: JCR23_17900.
10. 1-(5'-Phosphoribosyl)-5-amino-4-imidazolecarboxamide => 1-(5'-Phosphoribosyl)-5-formamido-4-imidazolecarboxamide. 10-Formyltetrahydrofolate + 1-(5'-Phosphoribosyl)-5-amino-4-imidazolecarboxamide <=> Tetrahydrofolate + 1-(5'-Phosphoribosyl)-5-formamido-4-imidazolecarboxamide (R04560, EC 2.1.2.3). Catalysed by phosphoribosylaminoimidazolecarboxamide formyltransferase / IMP cyclohydrolase: purH (JCR23_17985).
11. 1-(5'-Phosphoribosyl)-5-formamido-4-imidazolecarboxamide <=> IMP. IMP + H2O <=> 1-(5'-Phosphoribosyl)-5-formamido-4-imidazolecarboxamide (R01127, EC 3.5.4.10). Catalysed by phosphoribosylaminoimidazolecarboxamide formyltransferase / IMP cyclohydrolase: purH.

[Guanine ribonucleotide biosynthesis, IMP => GDP,GTP (module M00050, complete in this genome)]
1. IMP => Xanthosine 5'-phosphate. IMP + NAD+ + H2O <=> Xanthosine 5'-phosphate + NADH + H+ (R01130, EC 1.1.1.205). Catalysed by IMP dehydrogenase: guaB (JCR23_08835).
2. Xanthosine 5'-phosphate => GMP. ATP + Xanthosine 5'-phosphate + Ammonia <=> AMP + Diphosphate + GMP (R01230, EC 6.3.5.2). Catalysed by GMP synthase (glutamine-hydrolysing): guaA (JCR23_17995). Alternatively: ATP + Xanthosine 5'-phosphate + L-Glutamine + H2O <=> AMP + Diphosphate + GMP + L-Glutamate (R01231, EC 6.3.5.2). Catalysed by GMP synthase (glutamine-hydrolysing): guaA.
3. GMP <=> GDP. ATP + GMP <=> ADP + GDP (R00332, EC 2.7.4.8). Catalysed by guanylate kinase: gmk (JCR23_08210).
4. GDP <=> GTP. ATP + GDP <=> ADP + GTP (R00330, EC 2.7.4.6). Catalysed by nucleoside-diphosphate kinase: JCR23_00345.

[Adenine ribonucleotide biosynthesis, IMP => ADP,ATP (module M00049, complete in this genome)]
1. IMP => N6-(1,2-Dicarboxyethyl)-AMP. GTP + IMP + L-Aspartate <=> GDP + Orthophosphate + N6-(1,2-Dicarboxyethyl)-AMP (R01135, EC 6.3.4.4). Catalysed by adenylosuccinate synthase: JCR23_16625.
2. N6-(1,2-Dicarboxyethyl)-AMP => AMP. N6-(1,2-Dicarboxyethyl)-AMP <=> Fumarate + AMP (R01083, EC 4.3.2.2). Catalysed by adenylosuccinate lyase: JCR23_17900.
3. AMP <=> ADP. ATP + AMP <=> 2 ADP (R00127, EC 2.7.4.3). Catalysed by adenylate kinase: JCR23_16575.
4. ADP <=> ATP. ATP + NDP <=> ADP + Nucleoside triphosphate (R00331, EC 2.7.4.6). Catalysed by nucleoside-diphosphate kinase: JCR23_00345.

[Deoxyribonucleotide biosynthesis, ADP/GDP/CDP/UDP => dATP/dGTP/dCTP/dUTP (module M00053, complete in this genome)]
1. ADP => dADP. dADP + Thioredoxin disulfide + H2O <=> Thioredoxin + ADP (R02017, EC 1.17.4.1). Catalysed by ribonucleoside-diphosphate reductase alpha chain: JCR23_14375; ribonucleoside-diphosphate reductase beta chain: JCR23_13080, JCR23_14365.
2. dADP <=> dATP. ATP + dADP <=> ADP + dATP (R01137, EC 2.7.4.6). Catalysed by nucleoside-diphosphate kinase: JCR23_00345.
3. New starting compound: GDP => dGDP. dGDP + Thioredoxin disulfide + H2O <=> GDP + Thioredoxin (R02019, EC 1.17.4.1). Catalysed by ribonucleoside-diphosphate reductase alpha chain: JCR23_14375; ribonucleoside-diphosphate reductase beta chain: JCR23_13080, JCR23_14365.
4. dGDP <=> dGTP. ATP + dGDP <=> ADP + dGTP (R01857, EC 2.7.4.6). Catalysed by nucleoside-diphosphate kinase: JCR23_00345.
5. New starting compound: CDP => dCDP. dCDP + Thioredoxin disulfide + H2O <=> Thioredoxin + CDP (R02024, EC 1.17.4.1). Catalysed by ribonucleoside-diphosphate reductase alpha chain: JCR23_14375; ribonucleoside-diphosphate reductase beta chain: JCR23_13080, JCR23_14365.
6. dCDP => dCTP. ATP + dCDP <=> ADP + dCTP (R02326, EC 2.7.4.6). Catalysed by nucleoside-diphosphate kinase: JCR23_00345.
7. New starting compound: UDP => dUDP. dUDP + Thioredoxin disulfide + H2O <=> Thioredoxin + UDP (R02018, EC 1.17.4.1). Catalysed by ribonucleoside-diphosphate reductase alpha chain: JCR23_14375; ribonucleoside-diphosphate reductase beta chain: JCR23_13080, JCR23_14365.
8. dUDP => dUTP. ATP + dUDP <=> ADP + dUTP (R02331, EC 2.7.4.6). Catalysed by nucleoside-diphosphate kinase: JCR23_00345.

[Adenine ribonucleotide degradation, AMP => Urate (module M00958, partly present)]
1. AMP => IMP. Reaction R00181. No gene is listed for this step.
2. IMP => Inosine. IMP + H2O <=> Inosine + Orthophosphate (R01126, EC 3.1.3.5). Catalysed by 5'-nucleotidase: JCR23_15060; 5'/3'-nucleotidase: surE (JCR23_10245).
3. From the substrate of step 1: AMP => Adenosine. AMP + H2O <=> Adenosine + Orthophosphate (R00183, EC 3.1.3.5). Catalysed by 5'-nucleotidase: JCR23_15060; 5'/3'-nucleotidase: surE.
4. Adenosine => Inosine. Adenosine + H2O <=> Inosine + Ammonia (R01560, EC 3.5.4.4). Catalysed by adenosine deaminase CECR1: JCR23_16950.
5. Inosine <=> Hypoxanthine. Inosine + Orthophosphate <=> Hypoxanthine + alpha-D-Ribose 1-phosphate (R01863, EC 2.4.2.1). Catalysed by purine-nucleoside phosphorylase: deoD (JCR23_15045).
6. Hypoxanthine => Xanthine. Reaction R01768 or R01769. No gene is listed for this step.
7. Xanthine => Urate. Reaction R02103 or R02107. No gene is listed for this step.

[Guanine ribonucleotide degradation, GMP => Urate (module M00959, partly present)]
1. GMP => Guanosine. GMP + H2O <=> Guanosine + Orthophosphate (R01227, EC 3.1.3.5). Catalysed by 5'-nucleotidase: JCR23_15060; 5'/3'-nucleotidase: surE.
2. Guanosine <=> Guanine. Guanosine + Orthophosphate <=> Guanine + alpha-D-Ribose 1-phosphate (R02147, EC 2.4.2.1). Catalysed by purine-nucleoside phosphorylase: deoD.
3. Guanine => Xanthine. Reaction R01676. No gene is listed for this step.
4. Xanthine => Urate. Reaction R02103 or R02107. No gene is listed for this step.

[Further reactions]
  D-Ribose 5-phosphate => 5-Phospho-alpha-D-ribose 1-diphosphate. ATP + D-Ribose 5-phosphate <=> AMP + 5-Phospho-alpha-D-ribose 1-diphosphate (R01049, EC 2.7.6.1). Catalysed by ribose-phosphate pyrophosphokinase: JCR23_11085.
  1-(5'-Phosphoribosyl)-5-amino-4-imidazolecarboxamide <=> 5-Amino-4-imidazolecarboxyamide. 1-(5'-Phosphoribosyl)-5-amino-4-imidazolecarboxamide + Diphosphate <=> 5-Amino-4-imidazolecarboxyamide + 5-Phospho-alpha-D-ribose 1-diphosphate (R04378, EC 2.4.2.7). Catalysed by adenine phosphoribosyltransferase: JCR23_09390.
  Hypoxanthine => IMP. IMP + Diphosphate <=> Hypoxanthine + 5-Phospho-alpha-D-ribose 1-diphosphate (R01132, EC 2.4.2.8). Catalysed by hypoxanthine phosphoribosyltransferase: hpt (JCR23_16570).
  Adenine <=> Deoxyadenosine. Deoxyadenosine + Orthophosphate <=> Adenine + 2-Deoxy-D-ribose 1-phosphate (R02557, EC 2.4.2.1). Catalysed by purine-nucleoside phosphorylase: deoD.
  Deoxyadenosine => dAMP. ATP + Deoxyadenosine <=> ADP + dAMP (R02089, EC 2.7.1.76). Catalysed by deoxyadenosine/deoxycytidine kinase: JCR23_02430.
  dAMP <=> dADP. ATP + dAMP <=> ADP + dADP (R01547, EC 2.7.4.3). Catalysed by adenylate kinase: JCR23_16575.
  dAMP <=> Deoxyadenosine. dAMP + H2O <=> Deoxyadenosine + Orthophosphate (R02088, EC 3.1.3.5). Catalysed by 5'-nucleotidase: JCR23_15060; 5'/3'-nucleotidase: surE.
  Deoxyadenosine => Deoxyinosine. Deoxyadenosine + H2O <=> Deoxyinosine + Ammonia (R02556, EC 3.5.4.4). Catalysed by adenosine deaminase CECR1: JCR23_16950.
  Deoxyinosine <=> Hypoxanthine. Deoxyinosine + Orthophosphate <=> Hypoxanthine + 2-Deoxy-D-ribose 1-phosphate (R02748, EC 2.4.2.1). Catalysed by purine-nucleoside phosphorylase: deoD.
  AMP <=> Adenine. AMP + Diphosphate <=> Adenine + 5-Phospho-alpha-D-ribose 1-diphosphate (R00190, EC 2.4.2.7). Catalysed by adenine phosphoribosyltransferase: JCR23_09390.
  Adenosine <=> Adenine. Adenosine + Orthophosphate <=> Adenine + alpha-D-Ribose 1-phosphate (R01561, EC 2.4.2.1). Catalysed by purine-nucleoside phosphorylase: deoD.
  Xanthine => Xanthosine 5'-phosphate. Xanthosine 5'-phosphate + Diphosphate <=> Xanthine + 5-Phospho-alpha-D-ribose 1-diphosphate (R02142, EC 2.4.2.8). Catalysed by hypoxanthine phosphoribosyltransferase: hpt.
  Xanthosine 5'-phosphate => Xanthosine. Xanthosine 5'-phosphate + H2O <=> Xanthosine + Orthophosphate (R02719, EC 3.1.3.5). Catalysed by 5'-nucleotidase: JCR23_15060; 5'/3'-nucleotidase: surE.
  Xanthosine <=> Xanthine. Xanthosine + Orthophosphate <=> Xanthine + alpha-D-Ribose 1-phosphate (R02297, EC 2.4.2.1). Catalysed by purine-nucleoside phosphorylase: deoD.
  3',5'-Cyclic AMP => AMP. 3',5'-Cyclic AMP + H2O <=> AMP (R00191, EC 3.1.4.53). Catalysed by 3',5'-cyclic-AMP phosphodiesterase: JCR23_12915.
  Guanine => GMP. GMP + Diphosphate <=> Guanine + 5-Phospho-alpha-D-ribose 1-diphosphate (R01229, EC 2.4.2.8). Catalysed by hypoxanthine phosphoribosyltransferase: hpt.
  dGTP => dGMP. dGTP + H2O <=> dGMP + Diphosphate (R01855, EC 3.6.1.-). Catalysed by XTP/dITP diphosphohydrolase: rdgB (JCR23_00050).
  dGMP <=> Deoxyguanosine. dGMP + H2O <=> Deoxyguanosine + Orthophosphate (R01968, EC 3.1.3.5). Catalysed by 5'-nucleotidase: JCR23_15060; 5'/3'-nucleotidase: surE.
  dGMP <=> dGDP. ATP + dGMP <=> ADP + dGDP (R02090, EC 2.7.4.8). Catalysed by guanylate kinase: gmk.
  N6-Succino-2-amino-2'-deoxyadenylate => dZMP. N6-Succino-2-amino-2'-deoxyadenylate <=> dZMP + Fumarate (R12851, EC 4.3.2.2). Catalysed by adenylosuccinate lyase: JCR23_17900.
  dZMP => dZDP. dZMP + ATP <=> dZDP + ADP (R12852, EC 2.7.4.8). Catalysed by guanylate kinase: gmk.
  dZDP => dZTP. dZDP + ATP <=> dZTP + ADP (R12853, EC 2.7.4.6). Catalysed by nucleoside-diphosphate kinase: JCR23_00345.
  Deoxyguanosine <=> Guanine. Deoxyguanosine + Orthophosphate <=> Guanine + 2-Deoxy-D-ribose 1-phosphate (R01969, EC 2.4.2.1). Catalysed by purine-nucleoside phosphorylase: deoD.
  dGTP => Deoxyguanosine. dGTP + H2O <=> Deoxyguanosine + Triphosphate (R01856, EC 3.1.5.1). Catalysed by dGTPase: dgt (JCR23_02035).
  GTP => Guanosine 3'-diphosphate 5'-triphosphate. ATP + GTP <=> AMP + Guanosine 3'-diphosphate 5'-triphosphate (R00429, EC 2.7.6.5). Catalysed by GTP diphosphokinase / guanosine-3',5'-bis(diphosphate) 3'-diphosphatase: JCR23_01530.
  Guanosine 3'-diphosphate 5'-triphosphate <=> Guanosine 3',5'-bis(diphosphate). Guanosine 3'-diphosphate 5'-triphosphate + H2O <=> Guanosine 3',5'-bis(diphosphate) + Orthophosphate (R03409, EC 3.6.1.11, 3.6.1.40). Catalysed by exopolyphosphatase / guanosine-5'-triphosphate,3'-diphosphate pyrophosphatase: JCR23_15445.
  Guanosine 3',5'-bis(diphosphate) <=> GDP. Guanosine 3',5'-bis(diphosphate) + H2O <=> GDP + Diphosphate (R00336, EC 3.1.7.2). Catalysed by GTP diphosphokinase / guanosine-3',5'-bis(diphosphate) 3'-diphosphatase: JCR23_01530.
  IDP <=> ITP. ATP + IDP <=> ADP + ITP (R00722, EC 2.7.4.6). Catalysed by nucleoside-diphosphate kinase: JCR23_00345.
  ITP => IMP. ITP + H2O <=> IMP + Diphosphate (R00720, EC 3.6.1.66). Catalysed by XTP/dITP diphosphohydrolase: rdgB.
  alpha-D-Ribose 1-phosphate <=> D-Ribose 5-phosphate (R01057, EC 5.4.2.2). Catalysed by phosphoglucomutase: JCR23_02235.
  XTP => Xanthosine 5'-phosphate. XTP + H2O <=> Xanthosine 5'-phosphate + Diphosphate (R02720, EC 3.6.1.66). Catalysed by XTP/dITP diphosphohydrolase: rdgB.
  dIDP <=> dITP. ATP + dIDP <=> ADP + dITP (R03530, EC 2.7.4.6). Catalysed by nucleoside-diphosphate kinase: JCR23_00345.
  dITP => 2'-Deoxyinosine 5'-phosphate. dITP + H2O <=> 2'-Deoxyinosine 5'-phosphate + Diphosphate (R03531, EC 3.6.1.66). Catalysed by XTP/dITP diphosphohydrolase: rdgB.
  3'-AMP => Adenosine. 3'-AMP + H2O <=> Adenosine + Orthophosphate (R01562, EC 3.1.3.6). Catalysed by 5'/3'-nucleotidase: surE.
  Guanosine 3'-phosphate => Guanosine. Guanosine 3'-phosphate + H2O <=> Guanosine + Orthophosphate (R02148, EC 3.1.3.6). Catalysed by 5'/3'-nucleotidase: surE.
  Sulfate => Adenylyl sulfate. ATP + Sulfate <=> Diphosphate + Adenylyl sulfate (R00529, EC 2.7.7.4). Catalysed by sulfate adenylyltransferase subunit 1: JCR23_14925; sulfate adenylyltransferase subunit 2: cysD (JCR23_14920).

[Modules complete in this genome]
  De novo purine biosynthesis, PRPP + glutamine => IMP (M00048)
  Adenine ribonucleotide biosynthesis, IMP => ADP,ATP (M00049)
  Guanine ribonucleotide biosynthesis, IMP => GDP,GTP (M00050)
  Deoxyribonucleotide biosynthesis, ADP/GDP/CDP/UDP => dATP/dGTP/dCTP/dUTP (M00053)
  PRPP biosynthesis, ribose-5P => PRPP (M00005)
